Glutathione metabolism in Escherichia coli O104 H4 str 11 4623
Subsystem of AGORA2 Escherichia coli O104 H4 str 11 4623, a genome-scale metabolic model of Escherichia coli O104 H4 str 11 4623, version 2.01. It holds 12 reactions and 24 genes.

reaction | equation | compartment | EC | gene rule | PMID
Alanyl Aminopeptidase (Cys-Gly) | L-cysteinylglycine + H2O -> L-cysteine + Glycine | cytosol | 3.4.11.1, 3.4.11.2, 3.4.11.23, 3.4.13.-, 3.4.13.18 | (WP_001018194.1 or EUJG_RS05315) or EUJG_RS06810 or EUJG_RS16935 or EUJG_RS01350 or EUJG_RS04860 or EUJG_RS01875 or (WP_000133582.1 or EUJG_RS16280) or (EUJG_RS01875 or EUJG_RS06455) | -
Gamma-Glutamylcysteine Synthetase | ATP + L-cysteine + L-glutamate -> ADP + gamma-L-Glutamyl-L-cysteine + H+ + phosphate | cytosol | 6.3.2.2 | WP_000611800.1 or WP_001130707.1 or EUJG_RS15610 | -
Glutathione Synthetase | ATP + gamma-L-Glutamyl-L-cysteine + Glycine -> ADP + Reduced glutathione + H+ + phosphate | cytosol | 6.3.2.3 | WP_000593273.1 or EUJG_RS14255 | -
Glutathione: 15-HPETE oxidoreductase | 15(S)-HPETE(1-) + 2 Reduced glutathione <-> Oxidized glutathione + H2O + (15S)-15-Hydroxy-5,8,11-cis-13-trans-eicosatetraenoate | cytosol | - | EUJG_RS21000 or WP_001154183.1 | -
glutathione disulfide reductase | 2 Reduced glutathione + NADP+ <-> Oxidized glutathione + H+ + NADPH | cytosol | 1.8.1.7 | EUJG_RS11110 or WP_000160808.1 | -
Glutathione Peroxidase | 2 Reduced glutathione + Hydrogen peroxide -> Oxidized glutathione + 2 H2O | cytosol | 1.11.1.9 | (EUJG_RS21000 or WP_001154183.1) or (WP_001154183.1 or EUJG_RS21000) | -
Glutathione:poly(4-glutamyl-cysteinyl)glycine 4-glutamylcysteinyltransferase | (gamma-Glutamylcysteine)n-glycine + Reduced glutathione <-> [Glu(-Cys)]n+1-Gly + Glycine | cytosol | - | WP_000595090.1 | -
5-Oxoproline Amidohydrolase (ATP-Hydrolysing) (Ir) | 5-oxoprolinate + ATP + 2 H2O -> ADP + L-glutamate + H+ + phosphate | cytosol | 3.5.2.9 | WP_000105559.1 or EUJG_RS14300 | -
(5-Glutamyl)-peptide:amino-acid 5-glutamyltransferase | L-3-Cyanoalanine + L-glutamate + H+ <-> gamma-Glutamyl-beta-cyanoalanine + H2O | cytosol | 2.3.2.2 | EUJG_RS11500 | -
(5-Glutamyl)-peptide:amino-acid 5-glutamyltransferase | L-3-Cyanoalanine + L-glutamate + 2 H+ -> gamma-Glutamyl-3-aminopropiononitrile + CO2 + H2O | cytosol | 2.3.2.2 | EUJG_RS11500 | -
Gamma-glutamyltransferase | L-cysteinylglycine + L-glutamate -> Reduced glutathione + H2O | cytosol | 2.3.2.2 | EUJG_RS11500 | -
trypanothione:hydroperoxide oxidoreductase | N1,N8-Bis(glutathionyl)spermidine + Hydroperoxide <-> H2O + ROH + Trypanothione disulfide | cytosol | - | WP_001068682.1 | -